A KEGG organism pathway
Organism: Brachyspira hyodysenteriae B204 (Prokaryotes > Bacteria > Spirochaetota > Brachyspira)
Genes are placed on KEGG's reference pathway by orthology. The organism may not use every step.
Only part of this genome's gene assignments is listed here.

Genes
glyA (B204_002149): glycine hydroxymethyltransferase [K00600; EC 2.1.2.1]

The pathway described above: Folate transport and metabolism - Brachyspira hyodysenteriae B204
KEGG pathway bhyb04981
Class: Organismal Systems > Digestive system
